One subsystem of 525381.4 (emmamglass/PATHGENN), a genome-scale metabolic model of Streptococcus pneumoniae TCH8431/19A: 10 reactions and 13 genes.
The model file names no subsystems; reactions are grouped by the subsystem or pathway that their identifiers have in BiGG, VMH, KEGG or MetaCyc, so a group may be only a fragment of its pathway.
Identifiers like kal:KALB_1452 are KEGG genes, often of other species, which seem to stand in for this genome's matching genes.

1. Anaerobic Cobalt Chelatase, EC 4.99.1.3
   Co2+ + Sirohydrochlorin <-> Cobalt-precorrin 2 + 2 H+  (cytosol)
   Genes: kal:KALB_1452 or lgo:JCM16774_2166

2. CobT, EC 2.4.2.21
   Nicotinate ribonucleotide + Dimethylbenzimidazole <-> Niacin + H+ + alpha-Ribazole 5'-phosphate  (cytosol)
   Genes: bpsa:BBU_1201

3. alpha-ribazole 5-phosphate phosphatase, EC 3.1.3.73
   alpha-Ribazole 5'-phosphate + H2O -> alpha-Ribazole + Phosphate  (cytosol)
   Genes: bpro:PMF13cell1_03450 or thep:DYI95_010310

4. Coproporphyrinogen-Iii:S-Adenosyl-L-Methionine Oxidoreductase(Decarboxylating), EC 1.3.98.3, 1.3.99.22
   CoproporphyrinogenIII + 2 S-Adenosyl-L-methionine <-> ProtoporphyrinogenIX + 2 5'-Deoxyadenosine + 2 CO2 + 2 L-Methionine  (cytosol)
   Genes: bwh:A9C19_05950

5. Protoporphyrinogen-IX:oxygen oxidoreductase, EC 1.3.3.4
   3 O2 + 2 ProtoporphyrinogenIX <-> 6 H2O + 2 Protoporphyrin  (cytosol)

6. FCLT, EC 4.99.1.1
   Protoporphyrin + Fe2+ <-> Heme + 2 H+  (cytosol)
   Genes: snt:SPT_1062

7. S-Adenosyl-L-Methionine:Cobalt-Precorrin-5B (C1)-Methyltransferase, EC 2.1.1.195
   Cobalt-precorrin 5B + S-Adenosyl-L-methionine <-> Cobalt-precorrin 6 + S-Adenosyl-homocysteine + H+  (cytosol)
   Genes: pth:PTH_0951 or fpa:FPR_29210 or fpra:CG447_11805 or fpr:FP2_02770

8. Uroporphyrinogen Methyltransferase, EC 2.1.1.107
   2 S-Adenosyl-L-methionine + UroporphyrinogenIII <-> Precorrin 2 + 2 S-Adenosyl-homocysteine + H+  (cytosol)
   Genes: tvu:AB849_013105

9. adenosylcobyric acid synthase (glutamine-hydrolysing), EC 6.3.5.10
   Adenosyl cobyrinate diamide + 4 H2O + 4 ATP + 4 L-Glutamine <-> Adenosylcobyric acid + 4 ADP + 4 Phosphate + 4 L-Glutamate + 4 H+  (cytosol)
   Genes: cbb:CLD_3646

10. Hydroxymethylbilane hydro-lyase(cyclizing), EC 4.2.1.75
   Hydroxymethylbilane <-> UroporphyrinogenIII + H2O  (cytosol)
   Genes: tvu:AB849_013105

Genes: kal:KALB_1452, lgo:JCM16774_2166, bpro:PMF13cell1_03450, thep:DYI95_010310, bpsa:BBU_1201, bwh:A9C19_05950, pth:PTH_0951, fpa:FPR_29210, fpra:CG447_11805, fpr:FP2_02770, snt:SPT_1062, cbb:CLD_3646, tvu:AB849_013105

Subsystem: Porphyrin and chlorophyll metabolism